Reductive carboxylate cycle (CO2 fixation) in Arabidopsis thaliana
Subsystem of manualGapfilling (sysbiolux/ISB705MetabolicNetworkModeling), a genome-scale metabolic model of Arabidopsis thaliana. It holds 10 reactions and 26 genes.

1. isocitrate dehydrogenase [NADP+], putative mitochondrial
   Isocitrate + NADP+ <-> 2-Oxoglutarate_m + CO2_m + H+_m + NADPH  (unknownCompartment5)
   Genes: ICDH [AT1G54340] or cICDH [AT1G65930] or AT5G14590
   Note: GENE_LIST: AT1G54340 AT1G65930 AT5G14590
Gene Name:
Enzyme Name: isocitrate dehydrogenase [NADP+], putative mitochondrial
EC: 1.1.1.42

2. malate dehydrogenase [NAD], mitochondrial
   (S)-Malate_m + NAD+ <-> H+_m + NADH + Oxaloacetate_m  (unknownCompartment5)
   Genes: c-NAD-MDH1 [AT1G04410] or mMDH1 [AT1G53240] or PMDH1 [AT2G22780] or mMDH2 [AT3G15020] or MDH [AT3G47520] or PMDH2 [AT5G09660] or c-NAD-MDH2 [AT5G43330] or c-NAD-MDH3 [AT5G56720] or AT5G58330
   Note: GENE_LIST: AT1G04410 AT1G53240 AT2G22780 AT3G15020 AT3G47520 AT5G09660 AT5G43330 AT5G56720 AT5G58330
Gene Name:
Enzyme Name: malate dehydrogenase [NAD], mitochondrial malate dehydrogenase, cytosolic, putative
EC: 1.1.1.37

3. malate dehydrogenase, cytosolic, putative
   (S)-Malate_c + NAD+ <-> H+_c + NADH + Oxaloacetate_c  (unknownCompartment3)
   Genes: c-NAD-MDH1 [AT1G04410] or mMDH1 [AT1G53240] or PMDH1 [AT2G22780] or mMDH2 [AT3G15020] or MDH [AT3G47520] or PMDH2 [AT5G09660] or c-NAD-MDH2 [AT5G43330] or c-NAD-MDH3 [AT5G56720] or AT5G58330
   Note: GENE_LIST: AT1G04410 AT1G53240 AT2G22780 AT3G15020 AT3G47520 AT5G09660 AT5G43330 AT5G56720 AT5G58330
Gene Name:
Enzyme Name: malate dehydrogenase, cytosolic, putative
EC: 1.1.1.37

4. phosphoenolpyruvate carboxylase, putative / PEP carboxylase, putative (PPC1)
   CO2_c + H2O_c + Phosphoenolpyruvate_c <-> Orthophosphate_c + Oxaloacetate_c  (unknownCompartment3)
   Genes: PPC1 [AT1G53310] or PPC4 [AT1G68750] or PPC2 [AT2G42600] or PPC3 [AT3G14940]
   Note: GENE_LIST: AT1G53310 AT1G68750 AT2G42600 AT3G14940
Gene Name:
Enzyme Name: phosphoenolpyruvate carboxylase, putative / PEP carboxylase, putative (PPC1)
EC: 4.1.1.31

5. malate dehydrogenase, glyoxysomal, putative
   (S)-Malate_x + NAD+_x <-> H+_x + NADH_x + Oxaloacetate_x  (unknownCompartment8)
   Genes: c-NAD-MDH1 [AT1G04410] or mMDH1 [AT1G53240] or PMDH1 [AT2G22780] or mMDH2 [AT3G15020] or MDH [AT3G47520] or PMDH2 [AT5G09660] or c-NAD-MDH2 [AT5G43330] or c-NAD-MDH3 [AT5G56720] or AT5G58330
   Note: GENE_LIST: AT1G04410 AT1G53240 AT2G22780 AT3G15020 AT3G47520 AT5G09660 AT5G43330 AT5G56720 AT5G58330
Gene Name:
Enzyme Name: malate dehydrogenase, glyoxysomal, putative
EC: 1.1.1.37

6. malate dehydrogenase [NAD], chloroplast (MDH)
   H+_p + NADH + Oxaloacetate_p <-> (S)-Malate_p + NAD+  (unknownCompartment6)
   Genes: c-NAD-MDH1 [AT1G04410] or mMDH1 [AT1G53240] or PMDH1 [AT2G22780] or mMDH2 [AT3G15020] or MDH [AT3G47520] or PMDH2 [AT5G09660] or c-NAD-MDH2 [AT5G43330] or c-NAD-MDH3 [AT5G56720] or AT5G58330
   Note: GENE_LIST: AT1G04410 AT1G53240 AT2G22780 AT3G15020 AT3G47520 AT5G09660 AT5G43330 AT5G56720 AT5G58330
Gene Name:
Enzyme Name: malate dehydrogenase [NAD], chloroplast (MDH)
EC: 1.1.1.37

7. ATP-citrate synthase, putative / ATP-citrate (pro-S-)-lyase, putative / citrate cleavage enzyme, putative
   ATP_c + Citrate_c + CoA_c -> ADP_c + Acetyl-CoA + Orthophosphate_c + Oxaloacetate_c  (unknownCompartment3)
   Genes: ACLA-3 [AT1G09430] or ACLA-1 [AT1G10670] or ACLA-2 [AT1G60810] or ACLB-1 [AT3G06650] or ACLB-2 [AT5G49460]
   Note: GENE_LIST: AT1G09430 AT1G10670 AT1G60810 AT3G06650 AT5G49460
Gene Name:
Enzyme Name: ATP-citrate synthase, putative / ATP-citrate (pro-S-)-lyase, putative / citrate cleavage enzyme, putative
EC: 2.3.3.8

8. fumarate hydratase, putative / fumarase, putative
   Fumarate + H2O_m -> (S)-Malate_m  (unknownCompartment5)
   Genes: FUM1 [AT2G47510] or FUM2 [AT5G50950]
   Note: GENE_LIST: AT2G47510 AT5G50950
Gene Name:
Enzyme Name: fumarate hydratase, putative / fumarase, putative
EC: 4.2.1.2

9. aconitate hydratase, cytoplasmic, putative / citrate hydro-lyase/aconitase, putative
   Isocitrate_x <-> H2O_x + cis-Aconitate  (unknownCompartment8)
   Genes: ACO3 [AT2G05710] or ACO2 [AT4G26970] or ACO1 [AT4G35830]
   Note: GENE_LIST: AT2G05710 AT4G26970 AT4G35830
Gene Name:
Enzyme Name: aconitate hydratase, cytoplasmic, putative / citrate hydro-lyase/aconitase, putative
EC: 4.2.1.3

10. aconitate hydratase, cytoplasmic, putative / citrate hydro-lyase/aconitase, putative
   H2O_x + cis-Aconitate <-> Citrate_x  (unknownCompartment8)
   Note: GENE_LIST:
Gene Name:
Enzyme Name: aconitate hydratase, cytoplasmic, putative / citrate hydro-lyase/aconitase, putative
EC: 4.2.1.4

Genes: ICDH, cICDH, AT5G14590, c-NAD-MDH1, mMDH1, PMDH1, mMDH2, MDH, PMDH2, c-NAD-MDH2, c-NAD-MDH3, AT5G58330, PPC1, PPC4, PPC2, PPC3, ACLA-3, ACLA-1, ACLA-2, ACLB-1, ACLB-2, FUM1, FUM2, ACO3, ACO2, ACO1